# Cardiolipin Biosynthesis CL(8:0/i-12:0/i-12:0/18:2(9Z,11Z)) (PW443889)

Organism: Mus musculus
Category: Metabolic
Propagated by homology from PW380843

## Summary
Cardiolipin (CL) is an important component of the inner mitochondrial membrane where it constitutes about 20% of the total lipid composition. It is essential for the optimal function of numerous enzymes that are involved in mitochondrial energy metabolism (Wikipedia). Cardiolipin biosynthesis occurs mainly in the mitochondria, but there also exists an alternative synthesis route for CDP-diacylglycerol that takes place in the endoplasmic reticulum. This second route may supplement this pathway. All membrane-localized enzymes are coloured dark green in the image. First, dihydroxyacetone phosphate (or glycerone phosphate) from glycolysis is used by the cytosolic enzyme glycerol-3-phosphate dehydrogenase [NAD(+)] to synthesize sn-glycerol 3-phosphate. Second, the mitochondrial outer membrane enzyme glycerol-3-phosphate acyltransferase esterifies an acyl-group to the sn-1 position of sn-glycerol 3-phosphate to form 1-acyl-sn-glycerol 3-phosphate (lysophosphatidic acid or LPA). Third, the enzyme 1-acyl-sn-glycerol-3-phosphate acyltransferase converts LPA into phosphatidic acid (PA or 1,2-diacyl-sn-glycerol 3-phosphate) by esterifying an acyl-group to the sn-2 position of the glycerol backbone. PA is then transferred to the inner mitochondrial membrane to continue cardiolipin synthesis. Fourth, magnesium-dependent phosphatidate cytidylyltransferase catalyzes the conversion of PA into CDP-diacylglycerol. Fifth, CDP-diacylglycerol--glycerol-3-phosphate 3-phosphatidyltransferase synthesizes phosphatidylglycerophosphate (PGP). Sixth, phosphatidylglycerophosphatase and protein-tyrosine phosphatase dephosphorylates PGP to form phosphatidylglycerol (PG). Last, cardiolipin synthase catalyzes the synthesis of cardiolipin by transferring a phosphatidyl group from a second CDP-diacylglycerol to PG. It requires a divalent metal cation cofactor.

## Proteins
Glycerol-3-phosphate dehydrogenase [NAD(+)], cytoplasmic (Gpd1, P13707); Glycerol-3-phosphate dehydrogenase [NAD(+)], cytoplasmic (Gpd1, Q5DTS5); 1-Acyl-sn-glycerol-3-phosphate acyltransferase epsilon (Agpat5, Q9D1E8); 1-acyl-sn-glycerol-3-phosphate acyltransferase epsilon (Agpat5, Q8CGN6); Phosphatidate cytidylyltransferase 2 (Cds2, Q99L43); Phosphatidate cytidylyltransferase 2 (Cds2, Q6NSU1); CDP-diacylglycerol--glycerol-3-phosphate 3-phosphatidyltransferase, mitochondrial (Pgs1, Q8BHF7); CDP-diacylglycerol--glycerol-3-phosphate 3-phosphatidyltransferase, mitochondrial (Pgs1, Q8R4R7); Phosphatidylglycerophosphatase and protein-tyrosine phosphatase 1 (Ptpmt1, Q66GT5); Phosphatidylglycerophosphatase and protein-tyrosine phosphatase 1 (Ptpmt1, Q9D622); Glycerol-3-phosphate acyltransferase; Cardiolipin synthase

## Genes in the diagram
Gpam, Crls1

## Metabolites
CDP-DG(i-12:0/18:2(9Z,11Z)); Coenzyme A; Cytidine monophosphate; Cytidine triphosphate; Dihydroxyacetone phosphate; Glycerol 3-phosphate; Hydrogen Ion; Isododecanoyl-CoA; LysoPA(8:0/0:0); NAD; NADH; Octanoyl-CoA; PA(8:0/i-12:0); PG(16:0/16:0); Phosphate; Pyrophosphate; Water

## Reactions among these elements
1. Dihydroxyacetone phosphate + NADH => Glycerol 3-phosphate + NAD; catalysed by Glycerol-3-phosphate dehydrogenase [NAD(+)], cytoplasmic (Gpd1)
2. Octanoyl-CoA + Glycerol 3-phosphate => Coenzyme A + LysoPA(8:0/0:0); catalysed by Glycerol-3-phosphate acyltransferase (Gpam)
3. LysoPA(8:0/0:0) + Isododecanoyl-CoA => Coenzyme A + PA(8:0/i-12:0); catalysed by 1-Acyl-sn-glycerol-3-phosphate acyltransferase epsilon